Lysine metabolism in Escherichia coli TW10509
Subsystem of AGORA2 Escherichia coli TW10509, a genome-scale metabolic model of Escherichia coli TW10509, version 2.01. It holds 15 reactions and 12 genes.

reaction | equation | compartment | EC | gene rule | PMID
4HTHDS: 4-hydroxy-tetrahydrodipicolinate synthase | L-Aspartate 4-semialdehyde + Pyruvate ⇌ 4-hydroxy-tetrahydrodipicolinate + Water + proton | cytosol | - | 656449.3.919.peg | -
4HTHDR: 4-hydroxy-tetrahydrodipicolinate reductase | 4-hydroxy-tetrahydrodipicolinate + proton + Nicotinamide adenine dinucleotide - reduced ⇌ Water + Nicotinamide adenine dinucleotide + 2,3,4,5-Tetrahydrodipicolinate | cytosol | - | 656449.3.3610.peg | -
THDPS: tetrahydrodipicolinate succinylase | Water + Succinyl-CoA + 2,3,4,5-Tetrahydrodipicolinate → Coenzyme A + N-Succinyl-2-L-amino-6-oxoheptanedioate | cytosol | 2.3.1.117 | 656449.3.3470.peg | -
SDPTA: succinyldiaminopimelate transaminase | 2-Oxoglutarate + N-Succinyl-LL-2,6-diaminoheptanedioate ⇌ L-glutamate + N-Succinyl-2-L-amino-6-oxoheptanedioate | cytosol | 2.6.1.17 | 656449.3.4561_8.peg | -
APTNAT: 5-aminopentanoate:2-oxoglutarate aminotransferase | 5-Aminopentanoate + 2-Oxoglutarate ⇌ L-glutamate + 5-Oxopentanoate | cytosol | 2.6.1.48 | - | -
OXPTNDH: glutarate-semialdehyde:NAD+ oxidoreductase | Water + Nicotinamide adenine dinucleotide + 5-Oxopentanoate ⇌ Glutarate + 2 proton + Nicotinamide adenine dinucleotide - reduced | cytosol | 1.2.1.20 | - | -
GLCOAS: glutaryl-CoA synthetase | ATP + Coenzyme A + Glutarate → ADP + glutaryl-CoA(5-) + hydrogenphosphate | cytosol | 6.2.1.6 | - | -
DAPDA: N-acetyl-L,L-diaminopimelate deacetylase | Water + N6-Acetyl-LL-2,6-diaminoheptanedioate ⇌ LL-2,6-Diaminoheptanedioate + Acetate | cytosol | 3.5.1.47 | 656449.3.4968_17.peg | -
DAPE: diaminopimelate epimerase | LL-2,6-Diaminoheptanedioate ⇌ meso-2,6-Diaminoheptanedioate | cytosol | 5.1.1.7 | ERFG_RS01565 | -
DAPDC: diaminopimelate decarboxylase | meso-2,6-Diaminoheptanedioate + proton → Carbon dioxide + L-lysine | cytosol | 4.1.1.20 | 656449.3.1235_21.peg or 656449.3.4982_22.peg | -
LYSAM: Lysine 2,3-aminomutase (EC 5.4.3.2) | L-lysine ⇌ (3S)-3,6-Diaminohexanoate | cytosol | 5.4.3.2 | ERFG_RS06295 | -
LYSDC: lysine decarboxylase | proton + L-lysine → 1,5-Diaminopentane + Carbon dioxide | cytosol | 4.1.1.18 | ERFG_RS06225 or ERFG_RS08475 | -
DAPAT: Cadaverine aminotranferase | 1,5-Diaminopentane + 2-Oxoglutarate → L-glutamate + Water + proton + Piperideine | cytosol | - | - | -
PPRDNDH: Piperideine dehydrogenase | 2 Water + Nicotinamide adenine dinucleotide + Piperideine → 5-Aminopentanoate + proton + Nicotinamide adenine dinucleotide - reduced | cytosol | 1.5.1 | - | -
SDPDS: succinyl-diaminopimelate desuccinylase | Water + N-Succinyl-LL-2,6-diaminoheptanedioate → LL-2,6-Diaminoheptanedioate + Succinate | cytosol | 3.5.1.18 | 656449.3.926.peg | -